Lactobacillus delbrueckii subsp. bulgaricus (Tjmoutinho/Lactobacillus): Retinol metabolism
Organism: Lactobacillus delbrueckii subsp. bulgaricus
4 reactions and 5 genes.
The model file names no subsystems; reactions are grouped by the subsystem or pathway that their identifiers have in BiGG, VMH, KEGG or MetaCyc, so a group may be only a fragment of its pathway.

1. Palmitoyl-CoA:retinol O-acyltransferase, EC 2.3.1.76
   Palmitoyl-CoA + Retinol ⇌ CoA + Retinol palmitate  (cytosol)
   Genes: 1585_._15_._peg_._156

2. Acyl-CoA:retinol O-acyltransferase, EC 2.3.1.76
   Retinol + Acyl-CoA ⇌ CoA + H+ + Retinyl ester  (cytosol)
   Genes: 1585_._15_._peg_._156

3. Retinol:NAD+ oxidoreductase, EC 1.1.1.1, 1.1.1.105
   NAD + Retinol ⇌ NADH + H+ + Retinal  (cytosol)
   Genes: 1585_._15_._peg_._1129 or 1585_._15_._peg_._1139 or 1585_._15_._peg_._1140 or 1585_._15_._peg_._1141

4. Palmitoyl-CoA:retinol O-acyltransferase, EC 2.3.1.76
   Palmitoyl-CoA + 11-cis-Retinol ⇌ CoA + 11-cis-Retinyl palmitate  (cytosol)
   Genes: 1585_._15_._peg_._156

Genes: 1585_._15_._peg_._156, 1585_._15_._peg_._1129, 1585_._15_._peg_._1139, 1585_._15_._peg_._1140, 1585_._15_._peg_._1141